AGORA2 Streptococcus mitis SK616: Alanine and aspartate metabolism
Organism: Streptococcus mitis SK616
8 reactions and 7 genes.

reaction | equation | compartment | EC | gene rule | PMID
L-alanine dehydrogenase | L-alanine + H2O + NAD+ -> H+ + NADH + Ammonium + Pyruvate | cytosol | 1.4.1.1 | 1095735.3.904.peg | -
Alanine Racemase | L-alanine <-> D-alanine | cytosol | 5.1.1.1 | 1095735.3.1425.peg | -
D-alanine--D-alanine ligase (EC 6.3.2.4) | 2 D-alanine + ATP -> ADP + D-Alanyl-D-alanine + H+ + phosphate | cytosol | 6.3.2.4 | - | -
Argininosuccinate Lyase | N(omega)-(L-Arginino)succinate <-> L-arginine + Fumarate | cytosol | 4.3.2.1 | 1095735.3.572_25.peg | -
N-Acetyl-L-Aspartate Amidohydrolase | N-acetyl-L-aspartate(2-) + H2O -> Acetate + L-aspartate | cytosol | 3.5.1.15 | HMPREF1045_RS05110 | -
asparagine synthetase | L-aspartate + ATP + Ammonium -> AMP + L-asparagine + H+ + Diphosphate | cytosol | 6.3.1.1 | 1095735.3.98.peg | -
L-Asparagine Amidohydrolase / Cyanoamino Acid Metabolism / Nitrogen Metabolism Ec:3.5.1.1 Ec:3.5.1.38 | L-asparagine + H2O -> L-aspartate + Ammonium | cytosol | 3.5.1.38 | 1095735.3.410_15.peg | -
Aspartate Transaminase | 2-Oxoglutarate + L-aspartate <-> L-glutamate + Oxaloacetate | cytosol | 2.6.1.1 | 1095735.3.1820.peg | -

Genes: 1095735.3.904.peg, 1095735.3.1425.peg, 1095735.3.572_25.peg, 1095735.3.98.peg, 1095735.3.1820.peg, HMPREF1045_RS05110, 1095735.3.410_15.peg